One subsystem of AGORA2 Bifidobacterium longum E18, a genome-scale metabolic model of Bifidobacterium longum E18, version 2.01: 15 reactions and 14 genes.

- L-2-amino-3-oxobutanoic acid + proton => ammonioacetone + Carbon dioxide in the cytosol. L-2-amino-3-oxobutanoate decarboxylation (spontaneous) (EC 1.1.1.381), no gene assigned. MetaNetX MNXR68366.
- L-aspartate + ATP => 4-Phospho-L-aspartate + ADP in the cytosol. aspartate kinase, irreversible, encoded by 1322347.3.peg.148 or 1322347.3.peg.147.
- L-Aspartate 4-semialdehyde + Nicotinamide adenine dinucleotide phosphate + hydrogenphosphate <=> 4-Phospho-L-aspartate + proton + Nicotinamide adenine dinucleotide phosphate - reduced in the cytosol. aspartate-semialdehyde dehydrogenase (EC 1.2.1.11), encoded by 1322347.3.peg.149. MetaNetX MNXR832.
- S-Aminomethyldihydrolipoylprotein + 5,6,7,8-Tetrahydrofolate => Dihydrolipolprotein + 5,10-Methylenetetrahydrofolate + Ammonium in the cytosol. glycine cleavage complex (EC 2.1.2.10), encoded by 1322347.3.peg.411. MetaNetX MNXR82977.
- Dihydrolipolprotein + Nicotinamide adenine dinucleotide => proton + Lipoylprotein + Nicotinamide adenine dinucleotide - reduced in the cytosol. glycine-cleavage complex (EC 1.8.1.4), encoded by 1322347.3.peg.579 or (1322347.3.peg.411) or (1322347.3.peg.411). MetaNetX MNXR2572.
- L-serine + 5,6,7,8-Tetrahydrofolate <=> Glycine + Water + 5,10-Methylenetetrahydrofolate in the cytosol. Glycine Hydroxymethyltransferase, Reversible (EC 2.1.2.1), encoded by 1322347.3.peg.621. Rhea 15484; KEGG R00945; MetaNetX MNXR100142.
- L-homoserine + Nicotinamide adenine dinucleotide <=> L-Aspartate 4-semialdehyde + proton + Nicotinamide adenine dinucleotide - reduced in the cytosol. homoserine dehydrogenase (NADH) (EC 1.1.1.3), encoded by 1322347.3.peg.1979. MetaNetX MNXR3044.
- L-homoserine + Nicotinamide adenine dinucleotide phosphate <=> L-Aspartate 4-semialdehyde + proton + Nicotinamide adenine dinucleotide phosphate - reduced in the cytosol. homoserine dehydrogenase (NADPH) (EC 1.1.1.3), encoded by 1322347.3.peg.1979. MetaNetX MNXR3045.
- ATP + L-homoserine => ADP + proton + O-phosphonato-L-homoserine(2-) in the cytosol. homoserine kinase (EC 2.7.1.39), encoded by 1322347.3.peg.1980. Rhea 13988; KEGG R01771; MetaNetX MNXR100737.
- Water + O-phosphonato-L-homoserine(2-) => hydrogenphosphate + L-threonine in the cytosol. Threonine Synthase (EC 4.2.3.1), encoded by 1322347.3.peg.620. KEGG R01466; MetaNetX MNXR104846.
- L-threonine => Acetaldehyde + Glycine in the cytosol. Threonine aldolase, encoded by 1322347.3.peg.537.
- L-threonine => 2-Oxobutanoate + Ammonium in the cytosol. L-Threonine Deaminase (EC 4.3.1.19), encoded by 1322347.3.peg.2000. KEGG R00996; MetaNetX MNXR104714.
- 3-Phospho-D-glycerate + Nicotinamide adenine dinucleotide <=> 3-phosphonatooxypyruvate(3-) + proton + Nicotinamide adenine dinucleotide - reduced in the cytosol. 3-Phospho-D-glycerateNAD+ 2-oxidoreductase (EC 1.1.1.95), encoded by 1322347.3.peg.1342. MetaNetX MNXR4184.
- 3-phosphonatooxypyruvate(3-) + L-glutamate => 2-Oxoglutarate + O-Phospho-L-serine in the cytosol. Phosphoserine Transaminase (EC 2.6.1.52), encoded by 1322347.3.peg.1667. Rhea 14332; KEGG R04173; MetaNetX MNXR103225.
- Water + O-Phospho-L-serine => hydrogenphosphate + L-serine in the cytosol. Phosphoserine Phosphatase (L-Serine) (EC 3.1.3.3), encoded by 1322347.3.peg.1529. Rhea 21211; KEGG R00582; MetaNetX MNXR103260.

Subsystem: Glycine, serine, alanine, and threonine metabolism